Arginine biosynthesis - Methanococcus maripaludis DSM 2067
KEGG pathway mmad00220
Organism: Methanococcus maripaludis DSM 2067 (Prokaryotes > Archaea > Methanobacteriota > Methanococcus)
Derived from the reference map by orthology, which does not show that the pathway is active here.
Class: Metabolism > Amino acid metabolism

[Ornithine biosynthesis, glutamate => ornithine (module M00028, complete in this genome)]
(1) L-Glutamate => N-Acetyl-L-glutamate. Acetyl-CoA + L-Glutamate <=> CoA + N-Acetyl-L-glutamate (R00259, EC 2.3.1.1). Catalysed by glutamate N-acetyltransferase / amino-acid N-acetyltransferase: argJ (MMJJ_00950).
(2) N-Acetyl-L-glutamate => N-Acetyl-L-glutamate 5-phosphate. ATP + N-Acetyl-L-glutamate <=> ADP + N-Acetyl-L-glutamate 5-phosphate (R02649, EC 2.7.2.8). Catalysed by acetylglutamate kinase: argB (MMJJ_10330).
(3) N-Acetyl-L-glutamate 5-phosphate => N-Acetyl-L-glutamate 5-semialdehyde. N-Acetyl-L-glutamate 5-semialdehyde + Orthophosphate + NADP+ <=> N-Acetyl-L-glutamate 5-phosphate + NADPH + H+ (R03443, EC 1.2.1.38). Catalysed by N-acetyl-gamma-glutamyl-phosphate reductase: argC (MMJJ_09700).
(4) N-Acetyl-L-glutamate 5-semialdehyde => N-Acetylornithine. N-Acetylornithine + 2-Oxoglutarate <=> N-Acetyl-L-glutamate 5-semialdehyde + L-Glutamate (R02283, EC 2.6.1.11). Catalysed by acetylornithine/N-succinyldiaminopimelate aminotransferase: argD (MMJJ_17440).
(5) N-Acetylornithine <=> L-Ornithine. N-Acetylornithine + L-Glutamate <=> L-Ornithine + N-Acetyl-L-glutamate (R02282, EC 2.3.1.35). Catalysed by glutamate N-acetyltransferase / amino-acid N-acetyltransferase: argJ.

[Arginine biosynthesis, ornithine => arginine (module M00844, complete in this genome)]
(1) Carbamoyl phosphate + L-Ornithine => L-Citrulline. Carbamoyl phosphate + L-Ornithine <=> Orthophosphate + L-Citrulline (R01398, EC 2.1.3.3). Catalysed by ornithine carbamoyltransferase: argF (MMJJ_04320).
(2) L-Citrulline + L-Aspartate => N-(L-Arginino)succinate. ATP + L-Citrulline + L-Aspartate <=> AMP + Diphosphate + N-(L-Arginino)succinate (R01954, EC 6.3.4.5). Catalysed by argininosuccinate synthase: argG (MMJJ_10210).
(3) N-(L-Arginino)succinate => L-Arginine + Fumarate. N-(L-Arginino)succinate <=> Fumarate + L-Arginine (R01086, EC 4.3.2.1). Catalysed by argininosuccinate lyase: argH1 (MMJJ_10870).

[Ornithine-ammonia cycle (module M00978, partly present)]
(1) Ammonia => L-Glutamine. ATP + L-Glutamate + Ammonia <=> ADP + Orthophosphate + L-Glutamine (R00253, EC 6.3.1.2). Catalysed by glutamine synthetase: glnA (MMJJ_16390).
(2) L-Glutamine => Carbamoyl phosphate. 2 ATP + L-Glutamine + HCO3- + H2O <=> 2 ADP + Orthophosphate + L-Glutamate + Carbamoyl phosphate (R00575, EC 6.3.5.5). Catalysed by carbamoyl-phosphate synthase large subunit: carB (MMJJ_18410); carbamoyl-phosphate synthase small subunit: carA (MMJJ_12470).
(3) Carbamoyl phosphate => L-Citrulline. Reaction R01398 (argF), as in step 1 of module M00844.
(4) L-Citrulline => N-(L-Arginino)succinate. Reaction R01954 (argG), as in step 2 of module M00844.
(5) N-(L-Arginino)succinate => L-Arginine. Reaction R01086 (argH1), as in step 3 of module M00844.
(6) L-Arginine => CO2 + Ammonia. Reaction R13308. No gene is listed for this step.

[Further reactions]
L-Glutamine => Ammonia. L-Glutamine + H2O <=> L-Glutamate + Ammonia (R00256, EC 3.5.1.2, 6.3.5.5). Catalysed by carbamoyl-phosphate synthase large subunit: carB; carbamoyl-phosphate synthase small subunit: carA; phosphoribosylformylglycinamidine synthase subunit PurQ / glutaminase: purL_3 (MMJJ_09060).
2-Oxoglutarate => L-Glutamate. L-Aspartate + 2-Oxoglutarate <=> Oxaloacetate + L-Glutamate (R00355, EC 2.6.1.1). Catalysed by aspartate aminotransferase: MMJJ_17770.

[Compounds on the reference map, across all species]
CO2; Ammonia; L-Glutamate; 2-Oxoglutarate; L-Aspartate; L-Arginine; L-Glutamine; L-Ornithine; Urea; Fumarate; Carbamoyl phosphate; L-Citrulline; N-Acetylornithine; N-Acetyl-L-glutamate; Urea-1-carboxylate; N-Acetyl-L-glutamate 5-semialdehyde; N-(L-Arginino)succinate; N-Acetyl-L-glutamate 5-phosphate; N-Acetyl-L-citrulline; LysW-L-glutamate; LysW-L-glutamyl 5-phosphate; LysW-L-glutamate 5-semialdehyde; LysW-L-ornithine

[Modules complete in this genome]
Ornithine biosynthesis, glutamate => ornithine (M00028)
Arginine biosynthesis, ornithine => arginine (M00844)

[Related pathways]
Citrate cycle (TCA cycle); Pyrimidine metabolism; Alanine, aspartate and glutamate metabolism; Arginine and proline metabolism; D-Amino acid metabolism; Nitrogen metabolism
